Glycine, serine and threonine metabolism in Lentilactobacillus senioris DSM 24302 = JCM 17472
Subsystem of 1423802.4 (emmamglass/ProbioticsAndWomensHealth), a genome-scale metabolic model of Lentilactobacillus senioris DSM 24302 = JCM 17472. It holds 10 reactions and 9 genes.
The model file names no subsystems; reactions are grouped by the subsystem or pathway that their identifiers have in BiGG, VMH, KEGG or MetaCyc, so a group may be only a fragment of its pathway.
Gene identifiers with a prefix, such as lpar:FAM21731_01962, appear to be sequence matches in KEGG and can belong to other species.

- L-Homoserine + ATP -> O-Phospho-L-homoserine + ADP + H+ in the cytosol. ATP:L-homoserine O-phosphotransferase (EC 2.7.1.39), encoded by lpar:FAM21731_01962.
- Glycerate + NAD <-> Hydroxypyruvate + NADH + H+ in the cytosol. D-Glycerate Dehydrogenase (EC 1.1.1.26, 1.1.1.29, 1.1.1.81), encoded by lol:LACOL_0455 or kro:BVG79_p1000110.
- Dihydrolipolprotein + NAD <-> Lipoylprotein + NADH + H+ in the cytosol. dihydrolipoylprotein:NAD+ oxidoreductase (EC 1.8.1.4), encoded by lcu:PL11_000595.
- NAD + 3-Phosphoglycerate <-> 3-Phosphonooxypyruvate + NADH + H+ in the cytosol. Phosphoglycerate Dehydrogenase (EC 1.1.1.95), encoded by lpar:FAM21731_00982.
- L-Serine + Tetrahydrofolate <-> H2O + Glycine + 5-10-Methylenetetrahydrofolate in the cytosol. 5,10-Methylenetetrahydrofolate:glycine hydroxymethyltransferase (EC 2.1.2.1), encoded by aji:C0Z10_10315.
- L-Threonine -> NH3 + 2-Oxobutyrate in the cytosol. L-serine dehydratase (EC 4.3.1.19), encoded by lho:LOOC260_119580.
- L-Serine -> NH3 + Pyruvate in the cytosol. L-Serine Ammonia-Lyase (EC 4.2.1.13, 4.3.1.17, 4.3.1.19), encoded by lho:LOOC260_119580.
- Ectoine + H2O <-> (2S)-2-acetamido-4-aminobutanoate in the cytosol. R09800 (EC 3.5.4.44), encoded by stea:C0679_03045.
- ATP + L-Aspartate <-> 4-Phospho-L-aspartate + ADP in the cytosol. ATP:L-aspartate 4-phosphotransferase (EC 2.7.2.4), no gene assigned.
- 4-Phospho-L-aspartate + NADPH + H+ <-> L-Aspartate4-semialdehyde + NADP + Phosphate in the cytosol. Aspartate-Semialdehyde Dehydrogenase (EC 1.2.1.11), encoded by kci:CKCE_0405.